One subsystem of Path2Models BMID000000142593, a genome-scale metabolic model of Brucella melitensis NI: 3 reactions and 7 genes.
The model assigns no subsystems; reactions are grouped by the KEGG pathway of their KEGG reaction, so a group may be only a fragment of its pathway. Arrows are two-way because the pipeline did not curate directions.

- H(+) + NADH(2-) + 3-oxoadipyl-CoA(5-) <-> 3-hydroxyadipyl-CoA + NAD(+) in the intracellular. (S)-3-hydroxyacyl-CoA:NAD+ oxidoreductase (EC 1.1.1.157, 1.1.1.35), encoded by BMNI_I1873 or BMNI_II0214 or BMNI_II1027 or BMNI_II0740.
- H2O + 2,3-didehydroadipoyl-CoA <-> 3-hydroxyadipyl-CoA in the intracellular. (3S)-3-hydroxyacyl-CoA hydro-lyase (EC 4.2.1.17), encoded by BMNI_I2081 or BMNI_II0740.
- FAD + cis-3,4-dehydroadipyl-CoA <-> FADH2 + 2,3-didehydroadipoyl-CoA in the intracellular. R06943 (EC 1.3.99.-), encoded by BMNI_II0211 or BMNI_II1029.

Subsystem: Caprolactam degradation